Pentose and glucuronate interconversions in Salmonella enterica subsp enterica serovar Agona str 36 H 00
Subsystem of AGORA2 Salmonella enterica subsp enterica serovar Agona str 36 H 00, a genome-scale metabolic model of Salmonella enterica subsp enterica serovar Agona str 36 H 00, version 2.01. It holds 28 reactions and 52 genes.

1. arabinose-5-phosphate isomerase (A5PISO), EC 5.3.1.13
   D-ribulose 5-phosphate(2-) <-> D-Arabinose 5-phosphate  (cytosol)
   Genes: SA36_RS15400 or (SA36_RS28880 or SA36_RS09270)

2. altronate hydrolase (ALTRH), EC 4.2.1.7
   D-Altronate -> 2-Dehydro-3-deoxy-D-gluconate + H2O  (cytosol)
   Genes: SA36_RS10250

3. 2-dehydro-3-deoxygluconokinase (DDGLK), EC 2.7.1.178, 2.7.1.45
   2-Dehydro-3-deoxy-D-gluconate + ATP -> 2-Dehydro-3-deoxy-D-gluconate 6-phosphate + ADP + H+  (cytosol)
   Genes: SA36_RS14675

4. 2-deoxy-D-gluconate 3-dehydrogenase (DGC3D2)
   2-Dehydro-3-deoxy-D-gluconate + NAD+ <-> 2,5-Diketo-3-deoxy-D-gluconate + H+ + NADH  (cytosol)
   Genes: WP_000602491.1 or SA36_RS09265

5. L-arabinose isomerase (ARAI), EC 5.3.1.4
   L-arabinose <-> L-Ribulose  (cytosol)
   Genes: (WP_000151705.1 or SA36_RS12000) or (SA36_RS25380 or SA36_RS23285 or SA36_RS23180 or WP_001170625.1 or SA36_RS12430)

6. 2-deoxy-D-gluconate 3-dehydrogenase (DOGDH)
   2-Deoxy-D-gluconate + NAD+ <-> 3-Dehydro-2-deoxy-D-gluconate + H+ + NADH  (cytosol)
   Genes: SA36_RS09265 or WP_000602491.1

7. D ribose aldose ketose isomerase (DRIBI)
   D-ribose <-> D-ribulose  (cytosol)
   Genes: SA36_RS18285

8. L-Galactono-1,4-lactone:oxygen 3-oxidoreductase (GLACOR)
   L-Galactono-1,4-lactone + O2 <-> L-ascorbate + Hydrogen peroxide + H+  (cytosol)
   Genes: WP_000853982.1

9. D-Gluconate:NAD+ 5-oxidoreductase (GLCNOR)
   D-gluconate + NAD+ <-> 5-Dehydro-D-gluconate + H+ + NADH  (cytosol)
   Genes: WP_000998688.1 or WP_000125688.1

10. D-Galactono-1,4-lactone hydroxyacylhydrolase (GLHAH)
   gamma-D-Galactonolactone + H2O <-> D-Galactonate + H+  (cytosol)
   Genes: WP_006669974.1

11. ATP:D-galacturonate 1-phosphotransferase (GLRNTPT)
   ATP + D-Galacturonate <-> ADP + D-Galacturonate 1-phosphate  (cytosol)
   Genes: WP_000132082.1

12. glucuronate isomerase (D-glucuronate) (GUI1), EC 5.3.1.12
   D-glucuronate <-> D-Fructuronate  (cytosol)
   Genes: SA36_RS09830 or WP_000190182.1

13. Mannonate oxidoreductase (MANAO), EC 1.1.1.57
   D-Mannonate + NAD+ <-> D-Fructuronate + H+ + NADH  (cytosol)
   Genes: (SA36_RS09580 or SA36_RS09825 or WP_001181241.1 or SA36_RS17190) or (WP_000379532.1 or WP_000437132.1)

14. glucuronate isomerase (D-galacturonate) (GUI2), EC 5.3.1.12
   D-Galacturonate <-> D-Tagaturonate  (cytosol)
   Genes: WP_000190182.1 or SA36_RS09830

15. 3-keto-L-gulonate 6-phosphate decarboxylase (KG6PDC), EC 4.1.1.85
   3-keto-L-gulonate-6-phosphate + H+ -> CO2 + L-Xylulose 5-phosphate  (cytosol)
   Genes: SA36_RS27555

16. L-ribulose-5-phosphate 3-epimerase (RB5PE), EC 5.1.3.22, 5.-.-.-
   L-Ribulose 5-phosphate <-> L-Xylulose 5-phosphate  (cytosol)
   Genes: 1265617.3.4589_37.peg or 1265617.3.4707_38.peg

17. lacaldehyde reductase (R-propane-1,2-diol forming) (LCARR), EC 1.1.1.77
   H+ + (R)-lactaldehyde + NADH <-> (R)-propane-1,2-diol + NAD+  (cytosol)
   Genes: SA36_RS09050 or WP_000013562.1 or WP_000009261.1

18. Lacaldehyde reductase (R-propane-1,2-diol forming), NADPH (LCARRy), EC 1.1.1.21
   H+ + (R)-lactaldehyde + NADPH <-> (R)-propane-1,2-diol + NADP+  (cytosol)
   Genes: SA36_RS23020

19. D-mannonate hydrolyase (MNNH), EC 4.2.1.8
   D-Mannonate -> 2-Dehydro-3-deoxy-D-gluconate + H2O  (cytosol)
   Genes: WP_000815487.1 or SA36_RS09820

20. ATP:D-ribulose-5-phosphate 1-phosphotransferase (PRKIN), EC 2.7.1.19
   ATP + D-ribulose 5-phosphate(2-) <-> ADP + H+ + D-Ribulose 1,5-bisphosphate  (cytosol)
   Genes: WP_001274690.1 or SA36_RS16485

21. L-ribulose-phosphate 4-epimerase (RBP4E), EC 5.1.3.4
   L-Ribulose 5-phosphate <-> D-xylulose 5-phosphate(2-)  (cytosol)
   Genes: WP_000893168.1 or WP_000888680.1 or SA36_RS11995

22. Rhamnulokinase (RMK2), EC 2.7.1.5
   ATP + L-xylulose <-> ADP + H+ + L-Xylulose 1-phosphate  (cytosol)
   Genes: SA36_RS24380 or WP_000143953.1

23. UDP galactose:undecaprenyl-phosphate galactose phosphotransferase (UCPGPT)
   Undecaprenyl phosphate + UDP-D-galactose(2-) <-> alpha-D-Galactosyl-diphosphoundecaprenol + UMP  (cytosol)
   Genes: SA36_RS23170

24. UDP-glucose 4,6-hydro-lyase (UDP-4-dehydro-6-deoxy-D-glucose-forming) (UDPG46HL)
   UDPglucose <-> H2O + UDP-4-dehydro-6-deoxy-D-glucose  (cytosol)
   Genes: SA36_RS09820 or WP_000815487.1

25. UDPglucoseNAD+ oxidoreductase (UDPGDr), EC 1.1.1.22
   H2O + 2 NAD+ + UDPglucose <-> 3 H+ + 2 NADH + UDP-D-glucuronate  (cytosol)
   Genes: WP_000704825.1 or SA36_RS23160

26. xylose isomerase (XYLI1), EC 5.3.1.5
   aldehydo-D-xylose <-> D-xylulose  (cytosol)
   Genes: (WP_001149561.1 or SA36_RS14440) or (WP_000790027.1 or SA36_RS19405)

27. 3-Dehydro-L-gulonate:NAD+ 2-oxidoreductase (3DGUR), EC 1.1.1.130
   3-dehydro-L-gulonate + NADP+ <-> (4R,5S)-4,5,6-trihydroxy-2,3-dioxohexanoate + H+ + NADPH  (cytosol)
   Genes: SA36_RS14405 or SA36_RS14405

28. 2,3 dioxo-L-gulonate reductase (DOGULNR), EC 1.1.1.-
   (4R,5S)-4,5,6-trihydroxy-2,3-dioxohexanoate + H+ + NADH -> 3-dehydro-L-gulonate + NAD+  (cytosol)
   Genes: SA36_RS14405 or SA36_RS14405

Genes: SA36_RS14405, SA36_RS15400, SA36_RS28880, SA36_RS09270, SA36_RS10250, WP_000151705.1, SA36_RS12000, SA36_RS25380, SA36_RS23285, SA36_RS23180, WP_001170625.1, SA36_RS12430, SA36_RS14675, WP_000602491.1, SA36_RS09265, SA36_RS18285, WP_000853982.1, WP_000998688.1, WP_000125688.1, WP_006669974.1, WP_000132082.1, SA36_RS09830, WP_000190182.1, SA36_RS27555, SA36_RS09050, WP_000013562.1, WP_000009261.1, SA36_RS23020, SA36_RS09580, SA36_RS09825, WP_001181241.1, SA36_RS17190, WP_000379532.1, WP_000437132.1, WP_000815487.1, SA36_RS09820, WP_001274690.1, SA36_RS16485, 1265617.3.4589_37.peg, 1265617.3.4707_38.peg, WP_000893168.1, WP_000888680.1, SA36_RS11995, SA36_RS24380, WP_000143953.1, SA36_RS23170, WP_000704825.1, SA36_RS23160, WP_001149561.1, SA36_RS14440, WP_000790027.1, SA36_RS19405